One subsystem of iTSA525 (Wheaties91/ctherm_tsacch_coculture), a genome-scale metabolic model of an organism or community that the file does not name: 3 reactions and 3 genes.

reaction | equation | compartment | EC | gene rule | PMID
UDP-N-acetylenolpyruvoylglucosamine reductase | H+ + NADPH + UDP-N-acetyl-3-O-(1-carboxyvinyl)-D-glucosamine -> NADP+ + UDP-N-acetylmuramate | cytoplasm | 1.1.1.158 | UDP__N__acetylenolpyruvoylglucosamine_reductase | -
UDP-N-acetylmuramoyl-L-alaninesynthetase | ATP + L-Alanine + UDP-N-acetylmuramate -> H+ + ADP + Phosphate + UDP-N-acetylmuramoyl-L-alanine | cytoplasm | 6.3.2.8 | UDP__N__acetylmuramate____L__alanine_ligase | -
UDP-N-acetylmuramoyl-L-alanyl-D-glutamyl-meso-2,6-diaminopimeloyl-D-alanyl-D-alaninesynthetase | ATP + D-Alanyl-D-alanine + UDP-N-acetylmuramoyl-L-alanyl-D-gamma-glutamyl-meso-2,6-diaminopimelate -> H+ + ADP + Phosphate + UDP-N-acetylmuramoyl-L-alanyl-D-glutamyl-meso-2,6-diaminopimeloyl-D-alanyl-D-alanine | cytoplasm | 6.3.2.10 | UDP__N__acetylmuramoylalanyl__D__glutamyl__2,6__diaminopimelate/D__alanyl__D__alanyl_ligase | -

Genes: UDP__N__acetylmuramate____L__alanine_ligase, UDP__N__acetylenolpyruvoylglucosamine_reductase, UDP__N__acetylmuramoylalanyl__D__glutamyl__2,6__diaminopimelate/D__alanyl__D__alanyl_ligase

Subsystem: Peptidoglycan Biosynthesis